One subsystem of AGORA2 Salmonella enterica subsp enterica serovar Enteritidis str CDC 2010K 1441, a genome-scale metabolic model of Salmonella enterica subsp enterica serovar Enteritidis str CDC 2010K 1441, version 2.01: 3 reactions and 7 genes.

reaction | equation | compartment | EC | gene rule | PMID
Superoxide Dismutase | 2 proton + 2 superoxide => Hydrogen peroxide + O2 | cytosol | 1.15.1.1 | SEEE1441_RS34320 or SEEE1441_RS40010 or (SEEE1441_RS39965 or SEEE1441_RS45390) | -
hydrogen peroxide reductase (thioredoxin) | Hydrogen peroxide + Reduced thioredoxin => 2 Water + Oxidized thioredoxin | cytosol | 1.11.1.7 | SEEE1441_RS25095 | -
Hydrogen-Peroxide:Hydrogen-Peroxide Oxidoreductase Ec:1.11.1.6 | 2 Hydrogen peroxide => 2 Water + O2 | cytosol | 1.11.1.6 | SEEE1441_RS40550 or SEEE1441_RS34050 | -

Genes: SEEE1441_RS34320, SEEE1441_RS40010, SEEE1441_RS39965, SEEE1441_RS45390, SEEE1441_RS25095, SEEE1441_RS40550, SEEE1441_RS34050

Subsystem: ROS detoxification